One subsystem of SRR9220388.asm1 (Gibbons-Lab/2021_microbiome_course_data), a genome-scale metabolic model of an organism or community that the file does not name: 25 reactions and 35 genes.
The model file names no subsystems; reactions are grouped by the subsystem or pathway that their identifiers have in BiGG, VMH, KEGG or MetaCyc, so a group may be only a fragment of its pathway.

1. 3-hydroxyisobutyryl-CoA hydrolase, EC 3.1.2.4
   (S)-3-Hydroxyisobutyryl-CoA + H2O -> 3-Hydroxy-2-methylpropanoate + Coenzyme A + H+  (cytosol)
   MetaNetX MNXR137943

2. 3-hydroxyisobutyrate dehydrogenase, EC 1.1.1.35
   3-Hydroxy-2-methylpropanoate + Nicotinamide adenine dinucleotide -> H+ + (S)-Methylmalonate semialdehyde + Nicotinamide adenine dinucleotide - reduced  (cytosol)
   Genes: k141_2889_157
   MetaNetX MNXR100633

3. L 3 aminoisobutyrate transaminase
   L-Alanine + (S)-Methylmalonate semialdehyde <-> L-3-Amino-isobutanoate + Pyruvate  (cytosol)
   Genes: k141_2212_208

4. 2-aceto-2-hydroxybutanoate synthase, EC 2.2.1.6
   2-Oxobutanoate + H+ + Pyruvate -> (S)-2-Aceto-2-hydroxybutanoate + CO2  (cytosol)
   Genes: k141_1797_4 or k141_523_60 or k141_523_61 or k141_786_109 or (k141_1690_14 and k141_1690_15) or (k141_1797_4 and k141_1797_5) or (k141_1797_4 and k141_523_60) or (k141_2212_60 and k141_523_60) or (k141_523_60 and k141_523_61) or (k141_523_60 and k141_786_109)
   Rhea 27654, 27655; KEGG R08648; MetaNetX MNXR95260

5. Ketol-acid reductoisomerase (2-Acetolactate), EC 1.1.1.86
   (S)-2-Aceto-2-hydroxybutanoate + H+ + Nicotinamide adenine dinucleotide phosphate - reduced <-> (R)-2,3-Dihydroxy-3-methylpentanoate + Nicotinamide adenine dinucleotide phosphate  (cytosol)
   Genes: k141_1390_3 or k141_1797_10
   Rhea 13493, 13494; MetaNetX MNXR100902

6. Dihydroxy-acid dehydratase (2,3-dihydroxy-3-methylpentanoate), EC 4.2.1.9
   (R)-2,3-Dihydroxy-3-methylpentanoate -> (S)-3-Methyl-2-oxopentanoate + H2O  (cytosol)
   Genes: k141_1797_7 or k141_2810_48
   Rhea 27694, 27695; KEGG R05070; MetaNetX MNXR97359

7. Isoleucine transaminase, EC 2.6.1.42
   2-Oxoglutarate + L-Isoleucine <-> (S)-3-Methyl-2-oxopentanoate + L-Glutamate  (cytosol)
   Genes: k141_1037_46 or k141_1797_6
   Rhea 24801, 24802; KEGG R02199; MetaNetX MNXR96228

8. Leucine transaminase, EC 2.6.1.42, 2.6.1.6, 2.6.1.67
   2-Oxoglutarate + L-Leucine <-> 4-Methyl-2-oxopentanoate + L-Glutamate  (cytosol)
   Genes: k141_1037_46 or k141_1797_6
   Rhea 18321, 18322; KEGG R01090; MetaNetX MNXR96229

9. Leucine transaminase (irreversible), EC 2.6.1.42, 2.6.1.6, 2.6.1.67
   4-Methyl-2-oxopentanoate + L-Glutamate -> 2-Oxoglutarate + L-Leucine  (cytosol)
   Genes: k141_1797_6 or k141_2234_86
   Rhea 18321, 18322; KEGG R01090; MetaNetX MNXR96229

10. Valine transaminase, EC 2.6.1.42, 2.6.1.6
   2-Oxoglutarate + L-Valine <-> 3-Methyl-2-oxobutanoate + L-Glutamate  (cytosol)
   Genes: k141_1037_46 or k141_1797_6 or k141_2737_1
   Rhea 24813, 24814; KEGG R01214; MetaNetX MNXR96230

11. 2-isopropylmalate synthase, EC 2.3.3.13
   3-Methyl-2-oxobutanoate + Acetyl-CoA + H2O -> 3-Carboxy-3-hydroxy-4-methylpentanoate + Coenzyme A + H+  (cytosol)
   Genes: k141_523_63 or k141_877_1
   Rhea 21524, 21525; KEGG R01213; MetaNetX MNXR100879

12. 2-isopropylmalate hydratase, EC 4.2.1.33
   2-Isopropylmaleate + H2O <-> 3-Carboxy-3-hydroxy-4-methylpentanoate  (cytosol)
   Genes: k141_523_65 or k141_523_66 or (k141_523_65 and k141_523_66)
   Rhea 16293, 16294; KEGG R03968; MetaNetX MNXR100826

13. Valine-pyruvate aminotransferase, EC 2.6.1.66
   3-Methyl-2-oxobutanoate + L-Alanine <-> Pyruvate + L-Valine  (cytosol)
   Genes: k141_2940_36
   Rhea 22912, 22913; KEGG R01215; MetaNetX MNXR105217

14. Acetolactate synthase, EC 2.2.1.6
   H+ + 2 Pyruvate -> (S)-2-Acetolactate + CO2  (cytosol)
   Genes: k141_1797_4 or k141_1797_8 or k141_523_60 or k141_523_61 or k141_786_109 or (k141_1690_14 and k141_1690_15) or (k141_1797_4 and k141_1797_5) or (k141_1797_4 and k141_523_60) or (k141_2212_60 and k141_523_60) or (k141_523_60 and k141_523_61)
   Rhea 25249, 25250; KEGG R00226; MetaNetX MNXR95271

15. Ketol-acid reductoisomerase (2,3-dihydroxy-3-methylbutanoate), EC 1.1.1.383, 1.1.1.86
   (R)-2,3-Dihydroxy-3-methylbutanoate + Nicotinamide adenine dinucleotide phosphate <-> (S)-2-Acetolactate + H+ + Nicotinamide adenine dinucleotide phosphate - reduced  (cytosol)
   Genes: k141_1797_10
   Rhea 22068, 22069; KEGG R04439; MetaNetX MNXR97523

16. Dihydroxy-acid dehydratase (2,3-dihydroxy-3-methylbutanoate), EC 4.2.1.9
   (R)-2,3-Dihydroxy-3-methylbutanoate -> 3-Methyl-2-oxobutanoate + H2O  (cytosol)
   Genes: k141_1797_7 or k141_2810_48
   Rhea 24809, 24810; KEGG R04441; MetaNetX MNXR97358

17. IBHH
   2 methylbutyraldehyde + Nicotinamide adenine dinucleotide - reduced <-> H+ + Isobutanol + Nicotinamide adenine dinucleotide  (cytosol)
   Genes: k141_2541_59 or k141_2940_55

18. 3-isopropylmalate dehydrogenase, EC 1.1.1.85
   3-Carboxy-2-hydroxy-4-methylpentanoate + Nicotinamide adenine dinucleotide -> 3-Carboxy-4-methyl-2-oxopentanoate + H+ + Nicotinamide adenine dinucleotide - reduced  (cytosol)
   Genes: k141_1037_90 or k141_2810_102 or k141_523_64
   Rhea 10892, 10893; KEGG R04426; MetaNetX MNXR100878

19. 2-Oxo-4-methyl-3-carboxypentanoate decarboxylation, EC 1.1.1.85
   3-Carboxy-4-methyl-2-oxopentanoate + H+ -> 4-Methyl-2-oxopentanoate + CO2  (cytosol)
   Genes: k141_1037_90 or k141_523_64 (can also be spontaneous)
   Rhea 25078, 25079; KEGG R01652; MetaNetX MNXR102180

20. 3-isopropylmalate dehydratase, EC 4.2.1.33
   3-Carboxy-2-hydroxy-4-methylpentanoate <-> 2-Isopropylmaleate + H2O  (cytosol)
   Genes: k141_523_65 or k141_523_66 or (k141_523_65 and k141_523_66)
   Rhea 10676, 10677; KEGG R04001; MetaNetX MNXR100827

21. Isovaleryl CoA synthetase
   3-Methylbutanoic acid + ATP + Coenzyme A -> AMP + Isovaleryl-CoA + Diphosphate  (cytosol)
   Genes: k141_2287_15

22. MB2CFO
   Flavin adenine dinucleotide oxidized + 2-methylbutanoyl-CoA -> Trans-2-Methylbut-2-enoyl-CoA + Flavin adenine dinucleotide reduced + 4 H+  (cytosol)
   Genes: k141_836_2

23. Methylmalonate semialdehyde dehydrogenase, EC 1.2.1.27
   2-Methyl-3-oxopropanoate + Coenzyme A + Nicotinamide adenine dinucleotide -> CO2 + Nicotinamide adenine dinucleotide - reduced + Propanoyl-CoA  (cytosol)
   Genes: k141_786_174
   KEGG R00922; MetaNetX MNXR101662

24. L-threonine deaminase, EC 4.3.1.19
   L-Threonine -> 2-Oxobutanoate + Ammonium  (cytosol)
   Genes: k141_1797_8 or k141_2810_88 or k141_2889_150 or k141_460_57 or k141_523_60 or k141_523_61
   Rhea 22108, 22109; KEGG R00996; MetaNetX MNXR104714

25. Isoleucine biosynthesi step i
   2-Oxobutanoate + Hydroxy ethyl Thiamin diphosphate -> (S)-2-Aceto-2-hydroxybutanoate + Thiamine diphosphate  (cytosol)
   Genes: (k141_1690_14 and k141_1690_15) or (k141_1797_4 and k141_1797_5) or (k141_523_60 and k141_523_61)
   MetaNetX MNXR105294

Subsystem: Valine, leucine, and isoleucine metabolism